One subsystem of Metamycoplasmataceae_NWS_MAG_00010__testmultiplegenomes.RAST.fbamodel (TheMEMOLab/SalmonMicrobialGenomeAtlas_SMGA), a genome-scale metabolic model of an organism or community that the file does not name: 5 reactions and 3 genes.
The model file names no subsystems; reactions are grouped by the subsystem or pathway that their identifiers have in BiGG, VMH, KEGG or MetaCyc, so a group may be only a fragment of its pathway.

- NADP + 5-10-Methylenetetrahydrofolate ⇌ NADPH + 5-10-Methenyltetrahydrofolate in the cytosol_0. 5,10-methylenetetrahydrofolate:NADP+ oxidoreductase (EC 1.5.1.5), encoded by Metamycoplasmataceae_NWS_MAG_00010__testmultiplegenomes.RAST.CDS.478.
- H2O + 5-10-Methenyltetrahydrofolate ⇌ H+ + 10-Formyltetrahydrofolate in the cytosol_0. 5,10-Methenyltetrahydrofolate 5-hydrolase(decyclizing) (EC 3.5.4.9), encoded by Metamycoplasmataceae_NWS_MAG_00010__testmultiplegenomes.RAST.CDS.478.
- H2O + 5-10-Methenyltetrahydrofolate ⇌ H+ + 5-Formyltetrahydrofolate in the cytosol_0. S Aminomethyldihydrolipoylprotein 6S tetrahydrofolate aminomethyltransferase ammonia forming (EC 2.1.2.10), encoded by Metamycoplasmataceae_NWS_MAG_00010__testmultiplegenomes.RAST.CDS.272 or Metamycoplasmataceae_NWS_MAG_00010__testmultiplegenomes.RAST.CDS.209.
- 5-10-Methylenetetrahydrofolate + H+ + NADPH → NADP + 5-Methyltetrahydrofolate in the cytosol_0. 5-methyltetrahydrofolate:NADP+ oxidoreductase (EC 1.5.1.20), encoded by unknown gene.
- 2 NADH + Folate + 2 H+ → 2 NAD + Tetrahydrofolate in the cytosol_0. 5,6,7,8-Tetrahydrofolate:NAD+ oxidoreductase (EC 1.5.1.3), encoded by unknown gene.

Genes: Metamycoplasmataceae_NWS_MAG_00010__testmultiplegenomes.RAST.CDS.478, Metamycoplasmataceae_NWS_MAG_00010__testmultiplegenomes.RAST.CDS.272, Metamycoplasmataceae_NWS_MAG_00010__testmultiplegenomes.RAST.CDS.209

Subsystem: One carbon pool by folate